Nucleotide metabolism - Pectobacterium cacticida
KEGG pathway pcac01232
Organism: Pectobacterium cacticida (Prokaryotes > Bacteria > Enterobacteria > Pectobacterium)
Derived from the reference map by orthology, which does not show that the pathway is active here.
Class: Pathway map

[Deoxyribonucleotide biosynthesis, ADP/GDP/CDP/UDP => dATP/dGTP/dCTP/dUTP (module M00053, complete in this genome)]
Step 1: ADP => dADP. dADP + Thioredoxin disulfide + H2O <=> Thioredoxin + ADP (R02017, EC 1.17.4.1). Catalysed by ribonucleoside-diphosphate reductase alpha chain: nrdA (OI450_04835), nrdE (OI450_13595); ribonucleoside-diphosphate reductase beta chain: nrdB (OI450_04830), nrdF (OI450_13600).
Step 2: dADP <=> dATP. ATP + dADP <=> ADP + dATP (R01137, EC 2.7.4.6). Catalysed by nucleoside-diphosphate kinase: ndk (OI450_13055).
Step 3: New starting compound: GDP => dGDP. dGDP + Thioredoxin disulfide + H2O <=> GDP + Thioredoxin (R02019, EC 1.17.4.1). Catalysed by ribonucleoside-diphosphate reductase alpha chain: nrdA, nrdE; ribonucleoside-diphosphate reductase beta chain: nrdB, nrdF.
Step 4: dGDP <=> dGTP. ATP + dGDP <=> ADP + dGTP (R01857, EC 2.7.4.6). Catalysed by nucleoside-diphosphate kinase: ndk.
Step 5: New starting compound: CDP => dCDP. dCDP + Thioredoxin disulfide + H2O <=> Thioredoxin + CDP (R02024, EC 1.17.4.1). Catalysed by ribonucleoside-diphosphate reductase alpha chain: nrdA, nrdE; ribonucleoside-diphosphate reductase beta chain: nrdB, nrdF.
Step 6: dCDP <=> dCTP. ATP + dCDP <=> ADP + dCTP (R02326, EC 2.7.4.6). Catalysed by nucleoside-diphosphate kinase: ndk.
Step 7: New starting compound: UDP <=> dUDP. dUDP + Thioredoxin disulfide + H2O <=> Thioredoxin + UDP (R02018, EC 1.17.4.1). Catalysed by ribonucleoside-diphosphate reductase alpha chain: nrdA, nrdE; ribonucleoside-diphosphate reductase beta chain: nrdB, nrdF.
Step 8: dUDP <=> dUTP. ATP + dUDP <=> ADP + dUTP (R02331, EC 2.7.4.6). Catalysed by nucleoside-diphosphate kinase: ndk.

[Pyrimidine deoxyribonucleotide biosynthesis, UDP => dTTP (module M00938, complete in this genome)]
Step 1: UDP <=> dUDP. Reaction R02018 (nrdA, nrdE, nrdB, nrdF), as in step 7 of module M00053.
Step 2: dUDP <=> dUTP. Reaction R02331 (ndk), as in step 8 of module M00053.
Step 3: dUTP => dUMP. dUTP + H2O <=> dUMP + Diphosphate (R02100, EC 3.6.1.23). Catalysed by dUTP diphosphatase: dut (OI450_17225).
Step 4: dUMP => dTMP. dUMP + 5,10-Methylenetetrahydrofolate <=> Dihydrofolate + dTMP (R02101, EC 2.1.1.45). Catalysed by thymidylate synthase: thyA (OI450_03950).
Step 5: dTMP => dTDP. ATP + dTMP <=> ADP + dTDP (R02094, EC 2.7.4.9). Catalysed by dTMP kinase: tmk (OI450_08095).
Step 6: dTDP <=> dTTP. ATP + dTDP <=> ADP + dTTP (R02093, EC 2.7.4.6). Catalysed by nucleoside-diphosphate kinase: ndk.

[Guanine ribonucleotide biosynthesis, IMP => GDP,GTP (module M00050, complete in this genome)]
Step 1: IMP => Xanthosine 5'-phosphate. IMP + NAD+ + H2O <=> Xanthosine 5'-phosphate + NADH + H+ (R01130, EC 1.1.1.205). Catalysed by IMP dehydrogenase: guaB (OI450_13000).
Step 2: Xanthosine 5'-phosphate => GMP. ATP + Xanthosine 5'-phosphate + Ammonia <=> AMP + Diphosphate + GMP (R01230, EC 6.3.5.2). Catalysed by GMP synthase (glutamine-hydrolysing): OI450_11715, guaA (OI450_12995). Alternatively: ATP + Xanthosine 5'-phosphate + L-Glutamine + H2O <=> AMP + Diphosphate + GMP + L-Glutamate (R01231, EC 6.3.5.2). Catalysed by GMP synthase (glutamine-hydrolysing): OI450_11715, guaA.
Step 3: GMP <=> GDP. ATP + GMP <=> ADP + GDP (R00332, EC 2.7.4.8). Catalysed by guanylate kinase: gmk (OI450_18170).
Step 4: GDP <=> GTP. ATP + GDP <=> ADP + GTP (R00330, EC 2.7.4.6). Catalysed by nucleoside-diphosphate kinase: ndk.

[Pyrimidine ribonucleotide biosynthesis, UMP => UDP/UTP,CDP/CTP (module M00052, complete in this genome)]
Step 1: UMP <=> UDP. ATP + UMP <=> ADP + UDP (R00158, EC 2.7.4.22). Catalysed by uridylate kinase: pyrH (OI450_04125).
Step 2: UDP <=> UTP. ATP + UDP <=> ADP + UTP (R00156, EC 2.7.4.6). Catalysed by nucleoside-diphosphate kinase: ndk.
Step 3: UTP => CTP. ATP + UTP + Ammonia <=> ADP + Orthophosphate + CTP (R00571, EC 6.3.4.2). Catalysed by CTP synthase: pyrG (OI450_13820), OI450_14080. Alternatively: ATP + UTP + L-Glutamine + H2O <=> ADP + Orthophosphate + CTP + L-Glutamate (R00573, EC 6.3.4.2). Catalysed by CTP synthase: pyrG, OI450_14080.
Step 4: CTP <=> CDP. ATP + CDP <=> ADP + CTP (R00570, EC 2.7.4.6). Catalysed by nucleoside-diphosphate kinase: ndk.

[Adenine ribonucleotide biosynthesis, IMP => ADP,ATP (module M00049, complete in this genome)]
Step 1: IMP => N6-(1,2-Dicarboxyethyl)-AMP. GTP + IMP + L-Aspartate <=> GDP + Orthophosphate + N6-(1,2-Dicarboxyethyl)-AMP (R01135, EC 6.3.4.4). Catalysed by adenylosuccinate synthase: OI450_15510.
Step 2: N6-(1,2-Dicarboxyethyl)-AMP => AMP. N6-(1,2-Dicarboxyethyl)-AMP <=> Fumarate + AMP (R01083, EC 4.3.2.2). Catalysed by adenylosuccinate lyase: purB (OI450_02045), purB (OI450_10255).
Step 3: AMP <=> ADP. ATP + AMP <=> 2 ADP (R00127, EC 2.7.4.3). Catalysed by adenylate kinase: adk (OI450_04745).
Step 4: ADP <=> ATP. ATP + NDP <=> ADP + Nucleoside triphosphate (R00331, EC 2.7.4.6). Catalysed by nucleoside-diphosphate kinase: ndk.

[Adenine ribonucleotide degradation, AMP => Urate (module M00958, partly present)]
Step 1: AMP => IMP. Reaction R00181. No gene is listed for this step.
Step 2: IMP => Inosine. IMP + H2O <=> Inosine + Orthophosphate (R01126, EC 3.1.3.5, 3.1.3.-). Catalysed by 5'-nucleotidase / UDP-sugar diphosphatase: ushA (OI450_04765); GMP/IMP 5'-nucleotidase: yrfG (OI450_16990).
Step 3: From the substrate of step 1: AMP => Adenosine. AMP + H2O <=> Adenosine + Orthophosphate (R00183, EC 3.1.3.5). Catalysed by 5'-nucleotidase / UDP-sugar diphosphatase: ushA.
Step 4: Adenosine => Inosine. Adenosine + H2O <=> Inosine + Ammonia (R01560, EC 3.5.4.4). Catalysed by purine-nucleoside/S-methyl-5'-thioadenosine phosphorylase / adenosine deaminase: yfiH (OI450_00940).
Step 5: Inosine <=> Hypoxanthine. Inosine + Orthophosphate <=> Hypoxanthine + alpha-D-Ribose 1-phosphate (R01863, EC 2.4.2.1). Catalysed by purine-nucleoside phosphorylase: deoD (OI450_03415); purine-nucleoside/S-methyl-5'-thioadenosine phosphorylase / adenosine deaminase: yfiH; purine/pyrimidine-nucleoside phosphorylase: ppnP (OI450_04375).
Step 6: Hypoxanthine => Xanthine. Reaction R01768 or R01769. No gene is listed for this step.
Step 7: Xanthine => Urate. Reaction R02103 or R02107. No gene is listed for this step.

[Guanine ribonucleotide degradation, GMP => Urate (module M00959, partly present)]
Step 1: GMP => Guanosine. GMP + H2O <=> Guanosine + Orthophosphate (R01227, EC 3.1.3.5, 3.1.3.-). Catalysed by 5'-nucleotidase / UDP-sugar diphosphatase: ushA; GMP/IMP 5'-nucleotidase: yrfG.
Step 2: Guanosine <=> Guanine. Guanosine + Orthophosphate <=> Guanine + alpha-D-Ribose 1-phosphate (R02147, EC 2.4.2.1). Catalysed by purine-nucleoside phosphorylase: deoD; purine-nucleoside/S-methyl-5'-thioadenosine phosphorylase / adenosine deaminase: yfiH; purine/pyrimidine-nucleoside phosphorylase: ppnP.
Step 3: Guanine => Xanthine. Reaction R01676. No gene is listed for this step.
Step 4: Xanthine => Urate. Reaction R02103 or R02107. No gene is listed for this step.

[Further reactions]
- AMP => Adenine. AMP + H2O <=> Adenine + D-Ribose 5-phosphate (R00182, EC 3.2.2.4). Catalysed by AMP nucleosidase: OI450_11200; pyrimidine/purine-5'-nucleotide nucleosidase: ppnN (OI450_04070).
- Adenine <=> AMP. AMP + Diphosphate <=> Adenine + 5-Phospho-alpha-D-ribose 1-diphosphate (R00190, EC 2.4.2.7). Catalysed by adenine phosphoribosyltransferase: apt (OI450_04720).
- Adenine => Hypoxanthine. Adenine + H2O <=> Hypoxanthine + Ammonia (R01244, EC 3.5.4.2). Catalysed by adenine deaminase: OI450_00160.
- Hypoxanthine => IMP. IMP + Diphosphate <=> Hypoxanthine + 5-Phospho-alpha-D-ribose 1-diphosphate (R01132, EC 2.4.2.8). Catalysed by hypoxanthine phosphoribosyltransferase: hpt (OI450_13550).
- GMP => IMP. IMP + Ammonia + NADP+ <=> GMP + NADPH + H+ (R01134, EC 1.7.1.7). Catalysed by GMP reductase: OI450_14895.
- dGTP => Deoxyguanosine. dGTP + H2O <=> Deoxyguanosine + Triphosphate (R01856, EC 3.1.5.1). Catalysed by dGTPase: dgt (OI450_13440).
- dGMP => Deoxyguanosine. dGMP + H2O <=> Deoxyguanosine + Orthophosphate (R01968, EC 3.1.3.5, 3.1.3.89). Catalysed by 5'-deoxynucleotidase: yfbR (OI450_11875); 5'-nucleotidase / UDP-sugar diphosphatase: ushA.
- Deoxyguanosine <=> Guanine. Deoxyguanosine + Orthophosphate <=> Guanine + 2-Deoxy-D-ribose 1-phosphate (R01969, EC 2.4.2.1). Catalysed by purine-nucleoside phosphorylase: deoD.
- Guanine => GMP. GMP + Diphosphate <=> Guanine + 5-Phospho-alpha-D-ribose 1-diphosphate (R01229, EC 2.4.2.22, 2.4.2.8). Catalysed by hypoxanthine phosphoribosyltransferase: hpt; xanthine phosphoribosyltransferase: gpt (OI450_12755).
- dGMP <=> dGDP. ATP + dGMP <=> ADP + dGDP (R02090, EC 2.7.4.8). Catalysed by guanylate kinase: gmk.
- CMP => Cytosine. CMP + H2O <=> Cytosine + D-Ribose 5-phosphate (R00510, EC 3.2.2.10). Catalysed by pyrimidine/purine-5'-nucleotide nucleosidase: ppnN.
- Cytosine => Uracil. Cytosine + H2O <=> Uracil + Ammonia (R00974, EC 3.5.4.1). Catalysed by cytosine/creatinine deaminase: codA (OI450_14070).
- Uracil => UMP. UMP + Diphosphate <=> Uracil + 5-Phospho-alpha-D-ribose 1-diphosphate (R00966, EC 2.4.2.9). Catalysed by uracil phosphoribosyltransferase: upp (OI450_04960).
- UMP => Uridine. UMP + H2O <=> Uridine + Orthophosphate (R00963, EC 3.1.3.5). Catalysed by 5'-nucleotidase / UDP-sugar diphosphatase: ushA.
- Uridine => UMP. ATP + Uridine <=> ADP + UMP (R00964, EC 2.7.1.48). Catalysed by uridine kinase: udk (OI450_06415).
- UMP => Uracil. UMP + H2O <=> Uracil + D-Ribose 5-phosphate (R12955, EC 3.2.2.10). Catalysed by pyrimidine/purine-5'-nucleotide nucleosidase: ppnN.
- Uridine => UMP. GTP + Uridine <=> GDP + UMP (R00968, EC 2.7.1.48). Catalysed by uridine kinase: udk.
- Uridine <=> Uracil. Uridine + Orthophosphate <=> Uracil + alpha-D-Ribose 1-phosphate (R01876, EC 2.4.2.2, 2.4.2.3). Catalysed by uridine phosphorylase: udp (OI450_02205); purine/pyrimidine-nucleoside phosphorylase: ppnP.
- CMP => Cytidine. CMP + H2O <=> Cytidine + Orthophosphate (R00511, EC 3.1.3.5). Catalysed by 5'-nucleotidase / UDP-sugar diphosphatase: ushA.
- Cytidine => CMP. ATP + Cytidine <=> ADP + CMP (R00513, EC 2.7.1.48). Catalysed by uridine kinase: udk.
- CMP <=> CDP. ATP + CMP <=> ADP + CDP (R00512, EC 2.7.4.25). Catalysed by CMP/dCMP kinase: cmk (OI450_07530).
- Cytidine => CMP. GTP + Cytidine <=> GDP + CMP (R00517, EC 2.7.1.48). Catalysed by uridine kinase: udk.
- Cytidine <=> Cytosine. Cytidine + Orthophosphate <=> Cytosine + alpha-D-Ribose 1-phosphate (R02296, EC 2.4.2.2). Catalysed by purine/pyrimidine-nucleoside phosphorylase: ppnP.
- dUMP => dUDP. ATP + dUMP <=> ADP + dUDP (R02098, EC 2.7.4.9). Catalysed by dTMP kinase: tmk.
- dUMP => Deoxyuridine. dUMP + H2O <=> Deoxyuridine + Orthophosphate (R02102, EC 3.1.3.5, 3.1.3.89). Catalysed by 5'-deoxynucleotidase: yfbR; 5'-nucleotidase / UDP-sugar diphosphatase: ushA.
- Deoxyuridine => dUMP. ATP + Deoxyuridine <=> ADP + dUMP (R02099, EC 2.7.1.21). Catalysed by thymidine kinase: OI450_09740.
- dCMP => Deoxycytidine. dCMP + H2O <=> Deoxycytidine + Orthophosphate (R01664, EC 3.1.3.5, 3.1.3.89). Catalysed by 5'-deoxynucleotidase: yfbR; 5'-nucleotidase / UDP-sugar diphosphatase: ushA.
- dCMP <=> dCDP. ATP + dCMP <=> ADP + dCDP (R01665, EC 2.7.4.25). Catalysed by CMP/dCMP kinase: cmk.
- dCTP => dUTP. dCTP + H2O <=> dUTP + Ammonia (R02325, EC 3.5.4.13). Catalysed by dCTP deaminase: dcd (OI450_06420).
- dTMP => Thymidine. dTMP + H2O <=> Thymidine + Orthophosphate (R01569, EC 3.1.3.5, 3.1.3.89). Catalysed by 5'-deoxynucleotidase: yfbR; 5'-nucleotidase / UDP-sugar diphosphatase: ushA.
- Thymidine => dTMP. ATP + Thymidine <=> ADP + dTMP (R01567, EC 2.7.1.21). Catalysed by thymidine kinase: OI450_09740.
- dTMP => Thymine. dTMP + H2O <=> Thymine + 2-Deoxy-D-ribose 1-phosphate (R12956, EC 3.2.2.10). Catalysed by pyrimidine/purine-5'-nucleotide nucleosidase: ppnN.
- Thymidine <=> Thymine. Thymidine + Orthophosphate <=> Thymine + 2-Deoxy-D-ribose 1-phosphate (R01570, EC 2.4.2.2). Catalysed by purine/pyrimidine-nucleoside phosphorylase: ppnP.
- dTTP => dTMP. dTTP + H2O <=> dTMP + Diphosphate (R11323, EC 3.6.1.9, 3.6.1.-). Catalysed by nucleoside triphosphate diphosphatase: mazG (OI450_13825); nucleoside triphosphate pyrophosphatase: OI450_01125.
- Adenosine <=> Adenine. Adenosine + Orthophosphate <=> Adenine + alpha-D-Ribose 1-phosphate (R01561, EC 2.4.2.1). Catalysed by purine-nucleoside phosphorylase: deoD; purine-nucleoside/S-methyl-5'-thioadenosine phosphorylase / adenosine deaminase: yfiH; purine/pyrimidine-nucleoside phosphorylase: ppnP.
- Xanthine => Xanthosine 5'-phosphate. Xanthosine 5'-phosphate + Diphosphate <=> Xanthine + 5-Phospho-alpha-D-ribose 1-diphosphate (R02142, EC 2.4.2.22, 2.4.2.8). Catalysed by hypoxanthine phosphoribosyltransferase: hpt; xanthine phosphoribosyltransferase: gpt.
- Xanthosine 5'-phosphate => Xanthosine. Xanthosine 5'-phosphate + H2O <=> Xanthosine + Orthophosphate (R02719, EC 3.1.3.5). Catalysed by 5'-nucleotidase / UDP-sugar diphosphatase: ushA.
- Xanthosine <=> Xanthine. Xanthosine + Orthophosphate <=> Xanthine + alpha-D-Ribose 1-phosphate (R02297, EC 2.4.2.1). Catalysed by purine-nucleoside phosphorylase: deoD; purine/pyrimidine-nucleoside phosphorylase: ppnP.
- ATP => AMP. ATP + H2O <=> AMP + Diphosphate (R00087, EC 3.6.1.9). Catalysed by nucleoside triphosphate diphosphatase: mazG.
- ATP => dATP. ATP + Formate <=> dATP + CO2 + H2O (R11634, EC 1.1.98.6). Catalysed by ribonucleoside-triphosphate reductase (formate): nrdD (OI450_02560).
- GTP => GMP. GTP + H2O <=> GMP + Diphosphate (R00426, EC 3.6.1.9). Catalysed by nucleoside triphosphate diphosphatase: mazG.
- GTP => dGTP. GTP + Formate <=> dGTP + CO2 + H2O (R11633, EC 1.1.98.6). Catalysed by ribonucleoside-triphosphate reductase (formate): nrdD.
- UTP => UMP. UTP + H2O <=> UMP + Diphosphate (R00662, EC 3.6.1.9, 3.6.1.-). Catalysed by nucleoside triphosphate diphosphatase: mazG; nucleoside triphosphate pyrophosphatase: OI450_01125; UTP pyrophosphatase: OI450_14520.
- UTP => dUTP. UTP + Formate <=> dUTP + CO2 + H2O (R11635, EC 1.1.98.6). Catalysed by ribonucleoside-triphosphate reductase (formate): nrdD.
- CTP => CMP. CTP + H2O <=> CMP + Diphosphate (R00515, EC 3.6.1.9, 3.6.1.-). Catalysed by nucleoside triphosphate diphosphatase: mazG; nucleoside triphosphate pyrophosphatase: OI450_01125.
- CTP => dCTP. CTP + Formate <=> dCTP + CO2 + H2O (R11636, EC 1.1.98.6). Catalysed by ribonucleoside-triphosphate reductase (formate): nrdD.
- XTP => Xanthosine 5'-phosphate. XTP + H2O <=> Xanthosine 5'-phosphate + Diphosphate (R02720, EC 3.6.1.66). Catalysed by XTP/dITP diphosphohydrolase: OI450_14155.
- dIDP <=> dITP. ATP + dIDP <=> ADP + dITP (R03530, EC 2.7.4.6). Catalysed by nucleoside-diphosphate kinase: ndk.
- dITP => 2'-Deoxyinosine 5'-phosphate. dITP + H2O <=> 2'-Deoxyinosine 5'-phosphate + Diphosphate (R03531, EC 3.6.1.66). Catalysed by XTP/dITP diphosphohydrolase: OI450_14155.
- 2'-Deoxyinosine 5'-phosphate => Deoxyinosine. 2'-Deoxyinosine 5'-phosphate + H2O <=> Deoxyinosine + Orthophosphate (R12958, EC 3.1.3.5, 3.1.3.89). Catalysed by 5'-deoxynucleotidase: yfbR; 5'-nucleotidase / UDP-sugar diphosphatase: ushA.
- Deoxyinosine <=> Hypoxanthine. Deoxyinosine + Orthophosphate <=> Hypoxanthine + 2-Deoxy-D-ribose 1-phosphate (R02748, EC 2.4.2.1). Catalysed by purine-nucleoside phosphorylase: deoD.
- XTP => XDP. XTP + H2O <=> XDP + Orthophosphate (R12589, EC 3.6.1.73). Catalysed by inosine/xanthosine triphosphatase: yjjX (OI450_15360).
- ITP => IDP. ITP + H2O <=> IDP + Orthophosphate (R00719, EC 3.6.1.73). Catalysed by inosine/xanthosine triphosphatase: yjjX.
- IDP <=> ITP. ATP + IDP <=> ADP + ITP (R00722, EC 2.7.4.6). Catalysed by nucleoside-diphosphate kinase: ndk.
- dAMP <=> dADP. ATP + dAMP <=> ADP + dADP (R01547, EC 2.7.4.3). Catalysed by adenylate kinase: adk.
- dAMP => Deoxyadenosine. dAMP + H2O <=> Deoxyadenosine + Orthophosphate (R02088, EC 3.1.3.5, 3.1.3.89). Catalysed by 5'-deoxynucleotidase: yfbR; 5'-nucleotidase / UDP-sugar diphosphatase: ushA.
- Deoxyadenosine <=> Adenine. Deoxyadenosine + Orthophosphate <=> Adenine + 2-Deoxy-D-ribose 1-phosphate (R02557, EC 2.4.2.1). Catalysed by purine-nucleoside phosphorylase: deoD.

[Modules complete in this genome]
- Adenine ribonucleotide biosynthesis, IMP => ADP,ATP (M00049)
- Guanine ribonucleotide biosynthesis, IMP => GDP,GTP (M00050)
- Pyrimidine ribonucleotide biosynthesis, UMP => UDP/UTP,CDP/CTP (M00052)
- Deoxyribonucleotide biosynthesis, ADP/GDP/CDP/UDP => dATP/dGTP/dCTP/dUTP (M00053)
- Pyrimidine deoxyribonucleotide biosynthesis, UDP => dTTP (M00938)
